One subsystem of EMBL GEMs Bacillus massilioanorexius AP8, a genome-scale metabolic model of Bacillus massilioanorexius AP8: 6 reactions and 4 genes.
The model file names no subsystems; reactions are grouped by the subsystem or pathway that their identifiers have in BiGG, VMH, KEGG or MetaCyc, so a group may be only a fragment of its pathway.

reaction | equation | compartment | EC | gene rule | PMID
Lysine oxygenase | L-Lysine + O2 → CO2 + H+ + H2O + 5-Aminopentanamide | cytosol | 1.13.12.2 | - | -
APENTAMAH | H2O + 5-Aminopentanamide → 5-Aminopentanoate + Ammonia | cytosol | 3.5.1.30 | WP_019241547.1 | -
5-aminopentanoate:2-oxoglutarate aminotransferase | 2-Oxoglutarate + 5-Aminopentanoate ⇌ L-Glutamate + 5-Oxopentanoate | cytosol | 2.6.1.48 | - | -
Glutarate-semialdehyde:NAD+ oxidoreductase | H2O + NAD+ + 5-Oxopentanoate → 2 H+ + NADH + Glutarate | cytosol | 1.2.1.20 | WP_019240552.1 or WP_051024172.1 | -
Glutaryl-CoA synthetase | ATP + CoA + Glutarate → ADP + Phosphate + Glutaryl-CoA | cytosol | 6.2.1.6 | WP_019240961.1 | -
Glutaryl-CoA dehydrogenase (citosol) | FAD + H+ + Glutaryl-CoA → Crotonoyl-CoA + CO2 + FADH2 | cytosol | 1.3.99.7 | - | -

Subsystem: Lysine metabolism